GCA_900537995.1 (dienerlab/2026_strain_course): phosphopantothenate biosynthesis I
Organism: an organism or community that the file does not name
6 reactions and 3 genes.

- Formaldehyde + 3-Methyl-2-oxobutanoate → 2-Dehydropantoate in the cytosol. 2-dehydropantoate formaldehyde-lyase (3-methyl-2-oxobutanoate-forming) (EC 2.1.2.11), encoded by LR027880_1_14. KEGG R01216; MetaNetX MNXR94792.
- H2O + 5-10-Methylenetetrahydrofolate + 3-Methyl-2-oxobutanoate ⇌ Tetrahydrofolate + 2-Dehydropantoate in the cytosol. 5,10-Methylenetetrahydrofolate:3-methyl-2-oxobutanoate hydroxymethyltransferase (EC 2.1.2.11), encoded by LR027880_1_14. KEGG R01226; MetaNetX MNXR101702.
- ATP + beta-Alanine + Pantoate → PPi + 2 H+ + AMP + PAN in the cytosol. (R)-Pantoate:beta-alanine ligase (AMP-forming) (EC 6.3.2.1), encoded by LR027880_1_15. KEGG R02473; MetaNetX MNXR102345.
- ATP + PAN → H+ + ADP + 4-phosphopantothenate in the cytosol. ATP:pantothenate 4'-phosphotransferase (EC 2.7.1.33), encoded by LR027880_1_3779. KEGG R03018; MetaNetX MNXR103050.
- ATP + Pantetheine → H+ + ADP + Phosphopantetheine in the cytosol. ATP:pantothenate 4'-phosphotransferase (EC 2.7.1.33), encoded by LR027880_1_3779. KEGG R02971; MetaNetX MNXR95885.
- ATP + N-Pantothenoylcysteine → H+ + ADP + (R)-4'-Phosphopantothenoyl-L-cysteine in the cytosol. ATP:pantothenate 4'-phosphotransferase (EC 2.7.1.33), encoded by LR027880_1_3779. KEGG R04391; MetaNetX MNXR95866.

Genes: LR027880_1_14, LR027880_1_15, LR027880_1_3779